Nicotinate and nicotinamide metabolism in Allomeiothermus silvanus
Subsystem of 52022.0 (lanl/friendlyNets), a genome-scale metabolic model of Allomeiothermus silvanus. It holds 12 reactions and 13 genes.
The model file names no subsystems; reactions are grouped by the subsystem or pathway that their identifiers have in BiGG, VMH, KEGG or MetaCyc, so a group may be only a fragment of its pathway.

- Nicotinamide ribonucleotide + H2O => N-Ribosylnicotinamide + Phosphate in the cytosol. Nicotinamide ribonucleotide phosphohydrolase (EC 3.1.3.5), encoded by MBI5812958.1 or MBI5811473.1.
- Phosphate + N-Ribosylnicotinamide <=> H+ + Nicotinamide + Ribose 1-phosphate in the cytosol. N-Ribosylnicotinamide:orthophosphate ribosyltransferase (EC 2.4.2.1), encoded by MBI5811937.1 or MBI5811178.1.
- Nicotinamide + H2O => Niacin + NH3 in the cytosol. Nicotinamide amidohydrolase (EC 3.5.1.19, 3.5.1.4), encoded by MBI5812550.1.
- H2O + ATP + PRPP + Niacin => ADP + Phosphate + PPi + H+ + Nicotinate ribonucleotide in the cytosol. nicotinic acid mononucleotide pyrophosphorylase (EC 2.4.2.11, 6.3.4.21), encoded by MBI5811347.1.
- Nicotinate ribonucleotide + H2O => Nicotinate D-ribonucleoside + Phosphate in the cytosol. Nicotinate D-ribonucleotide phosphohydrolase (EC 3.1.3.5), encoded by MBI5812958.1 or MBI5811473.1 or MBI5811291.1.
- Phosphate + Nicotinate D-ribonucleoside <=> H+ + Niacin + Ribose 1-phosphate in the cytosol. Nicotinate D-ribonucleoside:orthophosphate ribosyltransferase (EC 2.4.2.1), encoded by MBI5811937.1 or MBI5811178.1.
- PPi + Nicotinate ribonucleotide <=> PRPP + Niacin in the cytosol. Nicotinate D-ribonucleotide:diphosphate phosphoribosyltransferase (EC 2.4.2.11), encoded by MBI5811347.1.
- H2O + Nicotinamide ribonucleotide <=> NH3 + Nicotinate ribonucleotide in the cytosol. Nicotinamide-D-ribonucleotide amidohydrolase (EC 3.5.1.42), encoded by MBI5811691.1.
- ATP + Nicotinate ribonucleotide <=> Deamido-NAD + PPi in the cytosol. ATP:nicotinamide-nucleotide adenylyltransferase (EC 2.7.7.1, 2.7.7.18), encoded by MBI5813256.1.
- ATP + NH3 + Deamido-NAD => NAD + PPi + AMP + 2 H+ in the cytosol. deamido-NAD+:ammonia ligase (AMP-forming) (EC 6.3.1.5, 6.3.5.1), encoded by MBI5811201.1.
- ATP + Nicotinamide ribonucleotide => NAD + PPi in the cytosol. ATP:nicotinamide-nucleotide adenylyltransferase (EC 2.7.7.1, 2.7.7.18), encoded by MBI5813256.1.
- NAD + NADPH <=> NADH + NADP in the cytosol. NADPH:NAD+ oxidoreductase (B-specific) (EC 1.6.1.1, 1.6.1.2, 1.6.1.3), encoded by MBI5812576.1 or MBI5812574.1 or MBI5812575.1.

Genes: MBI5812958.1, MBI5811473.1, MBI5811291.1, MBI5811691.1, MBI5812550.1, MBI5813256.1, MBI5811937.1, MBI5811178.1, MBI5811347.1, MBI5812576.1, MBI5812574.1, MBI5812575.1, MBI5811201.1